# De Novo Triacylglycerol Biosynthesis TG(22:0/20:2(11Z,14Z)/20:2(11Z,14Z)) (SMP0036218, PW037120)

Organism: Homo sapiens
Category: Metabolic

## Description
A triglyceride (TG, triacylglycerol, TAG, or triacylglyceride) is an ester derived from glycerol and three fatty acids. Triglycerides are the main constituents of body fat in humans and other animals, as well as vegetable fat. They are also present in the blood to enable the bidirectional transference of adipose fat and blood glucose from the liver, and are a major component of human skin oils. (Wikipedia) De novo biosynthesis of triglycerides is also known as the phosphatidic acid pathway, and it is mainly associated with the liver and adipose tissue. All membrane-localized enzymes are coloured dark green in the image. First, dihydroxyacetone phosphate (or glycerone phosphate) from glycolysis is used by the cytosolic enzyme glycerol-3-phosphate dehydrogenase [NAD(+)] to synthesize sn-glycerol 3-phosphate. Second, the mitochondrial outer membrane enzyme glycerol-3-phosphate acyltransferase esterifies an acyl-group to the sn-1 position of sn-glycerol 3-phosphate to form 1-acyl-sn-glycerol 3-phosphate (lysophosphatidic acid or LPA). The next three steps are localized to the endoplasmic reticulum membrane. The enzyme 1-acyl-sn-glycerol-3-phosphate acyltransferase converts LPA into phosphatidic acid (1,2-diacyl-sn-glycerol 3-phosphate) by esterifying an acyl-group to the sn-2 position of the glycerol backbone. Next, magnesium-dependent phosphatidate phosphatase catalyzes the conversion of phosphatidic acid into diacylglycerol. Last, the enzyme diacylglycerol O-acyltransferase synthesizes triacylglycerol from diacylglycerol and a fatty acyl-CoA.

## Reactions
1. NADH + Dihydroxyacetone phosphate + Hydrogen Ion => NAD + Glycerol 3-phosphate; catalysed by Glycerol-3-phosphate dehydrogenase [NAD(+)], cytoplasmic (GPD1)
2. Docosanoyl-CoA + Glycerol 3-phosphate => Coenzyme A + LPA(22:0/0:0); catalysed by Glycerol-3-phosphate acyltransferase 1, mitochondrial (GPAM)
3. Eicosadienoyl-CoA + LPA(22:0/0:0) => Coenzyme A + PA(22:0/20:2(11Z,14Z)); catalysed by 1-acyl-sn-glycerol-3-phosphate acyltransferase alpha (AGPAT1)
4. Water + PA(22:0/20:2(11Z,14Z)) => DG(22:0/20:2(11Z,14Z)/0:0) + Phosphate; catalysed by Phosphatidate phosphatase LPIN1 (LPIN1)
5. DG(22:0/20:2(11Z,14Z)/0:0) + Eicosadienoyl-CoA => Coenzyme A + TG(22:0/20:2(11Z,14Z)/20:2(11Z,14Z)); catalysed by Diacylglycerol O-acyltransferase 1 (DGAT1)

## Linked pathways
Glycolysis via Dihydroxyacetone phosphate

## Proteins
Glycerol-3-phosphate acyltransferase 1, mitochondrial (GPAM, Q9HCL2); Glycerol-3-phosphate dehydrogenase [NAD(+)], cytoplasmic (GPD1, P21695); 1-acyl-sn-glycerol-3-phosphate acyltransferase alpha (AGPAT1, Q99943); Diacylglycerol O-acyltransferase 1 (DGAT1, O75907); Phosphatidate phosphatase LPIN1 (LPIN1, Q14693)

## Metabolites
Coenzyme A; DG(22:0/20:2(11Z,14Z)/0:0); Dihydroxyacetone phosphate; Docosanoyl-CoA; Eicosadienoyl-CoA; Glycerol 3-phosphate; Hydrogen Ion; LPA(22:0/0:0); NAD; NADH; PA(22:0/20:2(11Z,14Z)); Phosphate; TG(22:0/20:2(11Z,14Z)/20:2(11Z,14Z)); Water

## References
PMID 18238778, PMID 21873652, PMID 16214399, PMID 8944226, PMID 24549054, PMID 7772607, PMID 14702039, PMID 17974005